One subsystem of AGORA2 Helicobacter pylori GAM264Ai, a genome-scale metabolic model of Helicobacter pylori GAM264Ai, version 2.01: 12 reactions and 18 genes.
Reactions are grouped by the subsystem they have in other AGORA2 strains.

- 2 Acetyl-CoA ⇌ Acetoacetyl-CoA + CoA in the cytoplasm. Acetyl Coenzyme A C-Acetyltransferase (EC 2.3.1.9), encoded by HMPREF1420_RS04050 or WP_001956705.1 or HMPREF1420_RS04050. Rhea 21039; KEGG R00238; MetaNetX MNXR95194.
- chorismate + L-glutamine → anthranilate + L-glutamate + H+ + Pyruvate in the cytoplasm. anthranilate synthase (EC 4.1.3.27), encoded by 1159048.3.1304_2.peg or 1159048.3.1305_1.peg. MetaNetX MNXR32743.
- anthranilate + 5-Phospho-alpha-D-ribose 1-diphosphate → Diphosphate + N-(5-Phospho-D-ribosyl)anthranilate in the cytoplasm. anthranilate phosphoribosyltransferase (EC 2.4.2.18), encoded by 1159048.3.1303_5.peg. MetaNetX MNXR68365.
- N-(5-Phospho-D-ribosyl)anthranilate ⇌ 1-(2-Carboxyphenylamino)-1-deoxy-D-ribulose 5-phosphate in the cytoplasm. phosphoribosylanthranilate isomerase (EC 5.3.1.24), encoded by 1159048.3.1302_9_6.peg. MetaNetX MNXR4422.
- 1-(2-Carboxyphenylamino)-1-deoxy-D-ribulose 5-phosphate + H+ → C-(3-Indolyl)-glycerol 3-phosphate + CO2 + H2O in the cytoplasm. indole-3-glycerol-phosphate synthase (EC 4.1.1.48), encoded by 1159048.3.1302_9_6.peg. MetaNetX MNXR3091.
- C-(3-Indolyl)-glycerol 3-phosphate + L-serine → Glyceraldehyde 3-phosphate + H2O + L-tryptophan in the cytoplasm. tryptophan synthase (indoleglycerol phosphate) (EC 4.2.1.20), encoded by 1159048.3.1300_10.peg or 1159048.3.1301_11.peg. MetaNetX MNXR7565.
- C-(3-Indolyl)-glycerol 3-phosphate ⇌ Glyceraldehyde 3-phosphate + Indole in the cytoplasm. (1S,2R)-1-C-(indol-3-yl)glycerol 3-phosphate (EC 4.2.1.20), encoded by (HMPREF1420_RS08785 and HMPREF1420_RS08790) or HMPREF1420_RS10000. MetaNetX MNXR9546.
- Indole + L-serine → H2O + L-tryptophan in the cytoplasm. tryptophan synthase (indole) (EC 4.2.1.122, 4.2.1.20), encoded by (HMPREF1420_RS08785 and HMPREF1420_RS08790) or HMPREF1420_RS10000.
- chorismate + Ammonium → anthranilate + H2O + H+ + Pyruvate in the cytoplasm. anthranilate synthase 2 (EC 4.1.3.27), encoded by HMPREF1420_RS08805 and HMPREF1420_RS08810. MetaNetX MNXR81688.
- 5-(beta-Formylethyl)-4,6-dihydroxypicolinate + H2O + NADP+ ⇌ 5-(beta-Carboxyethyl)-4,6-dihydroxypicolinate + 2 H+ + NADPH in the cytoplasm. 5-(2-Formylethyl)-4,6-dihydroxypicolinate: NADP+ Oxidoreductase, encoded by WP_001957547.1 or HMPREF1420_RS09785.
- 5-(beta-Formylethyl)-4,6-dihydroxypicolinate + H2O + NAD+ ⇌ 5-(beta-Carboxyethyl)-4,6-dihydroxypicolinate + 2 H+ + NADH in the cytoplasm. 5-(2-Formylethyl)-4,6-dihydroxypicolinate: NAD+ Oxidoreductase, encoded by WP_001957547.1 or HMPREF1420_RS09785.
- 2 3-hydroxyanthranilate + 4 O2 → Cinnavalininate + 2 Hydrogen peroxide + 4 H+ + 2 superoxide in the cytoplasm. Catalase (EC 1.11.1.6), encoded by HMPREF1420_RS05165 or WP_000247391.1 or HMPREF1420_RS03910. KEGG R02670.

Genes: HMPREF1420_RS04050, WP_001956705.1, 1159048.3.1303_5.peg, 1159048.3.1304_2.peg, 1159048.3.1305_1.peg, HMPREF1420_RS08805, HMPREF1420_RS08810, WP_001957547.1, HMPREF1420_RS09785, HMPREF1420_RS05165, WP_000247391.1, HMPREF1420_RS03910, 1159048.3.1302_9_6.peg, 1159048.3.1300_10.peg, 1159048.3.1301_11.peg, HMPREF1420_RS08785, HMPREF1420_RS08790, HMPREF1420_RS10000

Subsystem: Tryptophan metabolism